One subsystem of Path2Models BMID000000142714, a genome-scale metabolic model of Chlamydia trachomatis L1/440/LN: 4 reactions and 5 genes.
The model assigns no subsystems; reactions are grouped by the KEGG pathway of their KEGG reaction, so a group may be only a fragment of its pathway. Arrows are two-way because the pipeline did not curate directions.

reaction | equation | compartment | EC | gene rule | PMID
6-phospho-D-gluconate:NADP+ 2-oxidoreductase (decarboxylating) | CO(2) + D-ribulose 5-phosphate(2-) + NADPH ⇌ 6-phosphonatooxy-D-gluconate + NADP(+) | intracellular | 1.1.1.-, 1.1.1.44 | L1440_00066 or MetaCyc_GJU4_67_MONOMER | -
D-glucose-6-phosphate:NADP+ 1-oxidoreductase | H(+) + 6-O-phosphono-D-glucono-1,5-lactone + NADPH ⇌ NADP(+) + beta-D-glucose 6-phosphate(2-) | intracellular | 1.1.1.49 | L1440_00188 or MetaCyc_GJU4_194_MONOMER | -
L-cysteinylglycine dipeptidase | H2O + L-cysteinylglycine ⇌ glycine + L-cysteine zwitterion | intracellular | 3.4.11.1, 3.4.11.2, 3.4.11.23, 3.4.13.-, 3.4.13.18, 3.4.13.3 | L1440_00047 | -
R04951 | H2O + R-S-Cysteinylglycine ⇌ S-alkyl-L-cysteine + glycine | intracellular | 3.4.11.1, 3.4.11.2, 3.4.11.23, 3.4.13.- | L1440_00047 | -

Genes: L1440_00066, MetaCyc_GJU4_67_MONOMER, L1440_00188, MetaCyc_GJU4_194_MONOMER, L1440_00047

Subsystem: Glutathione metabolism